One subsystem of OptFlux repository model iLB1027_lipid, a genome-scale metabolic model of an organism that the file does not name: 3 reactions and 3 genes.
The model file names no subsystems; reactions are grouped by the subsystem or pathway that their identifiers have in BiGG, VMH, KEGG or MetaCyc, so a group may be only a fragment of its pathway.

1. UDP-Glucose-Pyrophosphorylase/Phosphoglucomutase fusion protein
   H+ + UTP + D-Glucose 6-phosphate → Diphosphate + UDP-glucose  (cytoplasm)
   Genes: G_312085

2. Galactokinase
   ATP + D-Galactose → ADP + H+ + beta-L-Galactose 1-phosphate  (cytoplasm)
   Genes: G_306645

3. Galactose-1-phosphate uridylyltransferase, EC 2.7.7.10, 2.7.7.64
   H+ + UTP + beta-L-Galactose 1-phosphate → Diphosphate + UDP-alpha-D-galactose  (cytoplasm)
   Genes: G_303943

Subsystem: Galactose metabolism